Purine and Pyrimidine Biosynthesis in an organism or community that the file does not name
Subsystem of iEco1345_Sakai (laurashub/BMI206IndividualProject), a genome-scale metabolic model of an organism or community that the file does not name. It holds 25 reactions and 23 genes.

1. phosphoribosylaminoimidazole carboxylase (mutase rxn) (r_AIRC3)
   5-amino-1-(5-phospho-D-ribosyl)imidazole-4-carboxylate <-> 5-phosphoribosyl-5-carboxyaminoimidazole  (cytosol)
   Genes: ECs4226

2. aspartate carbamoyltransferase (r_ASPCT), EC 2.1.3.2
   L-Aspartate + Carbamoyl phosphate -> N-Carbamoyl-L-aspartate + H+ + Phosphate  (cytosol)
   Genes: ECs5221 and ECs5222

3. dihydroorotase (r_DHORTS), EC 3.5.2.3
   (S)-Dihydroorotate + H2O <-> N-Carbamoyl-L-aspartate + H+  (cytosol)
   Genes: ECs4723

4. CTP synthase (glutamine) (r_CTPS2), EC 6.3.4.2
   ATP + L-Glutamine + H2O + UTP -> ADP + CTP + L-Glutamate + 2 H+ + Phosphate  (cytosol)
   Genes: ECs3640

5. perosamine synthetase (r_PEROSYN)
   GDP-4-dehydro-6-deoxy-D-mannose + L-Glutamate + H2O -> 2-Oxoglutarate + GDP-D-perosamine  (cytosol)
   Genes: NONE

6. dihydoorotic acid dehydrogenase (quinone8) (r_DHORD2), EC 1.3.3.1
   (S)-Dihydroorotate + Ubiquinone-8 -> Orotate + Ubiquinol-8  (cytosol)
   Genes: ECs4671

7. orotate phosphoribosyltransferase (r_ORPT), EC 2.4.2.10
   Orotidine 5'-phosphate + Diphosphate <-> Orotate + 5-Phospho-alpha-D-ribose 1-diphosphate  (cytosol)
   Genes: ECs4517

8. glutamine phosphoribosyldiphosphate amidotransferase (r_GLUPRT), EC 2.4.2.14
   L-Glutamine + H2O + 5-Phospho-alpha-D-ribose 1-diphosphate -> L-Glutamate + Diphosphate + 5-Phospho-beta-D-ribosylamine  (cytosol)
   Genes: ECs3196

9. phosphoribosylglycinamide synthase (r_PRAGSR), EC 6.3.4.13
   ATP + Glycine + 5-Phospho-beta-D-ribosylamine <-> ADP + N1-(5-Phospho-D-ribosyl)glycinamide + H+ + Phosphate  (cytosol)
   Genes: ECs4928

10. phosphoribosylglycinamide formyltransferase (r_GARFT), EC 2.1.2.2
   10-Formyltetrahydrofolate + N1-(5-Phospho-D-ribosyl)glycinamide <-> N2-Formyl-N1-(5-phospho-D-ribosyl)glycinamide + H+ + 5,6,7,8-Tetrahydrofolate  (cytosol)
   Genes: ECs3362

11. phosphoribosylformylglycinamidine synthase (r_PRFGS), EC 6.3.5.3
   ATP + N2-Formyl-N1-(5-phospho-D-ribosyl)glycinamide + L-Glutamine + H2O -> ADP + 2-(Formamido)-N1-(5-phospho-D-ribosyl)acetamidine + L-Glutamate + H+ + Phosphate  (cytosol)
   Genes: ECs3423

12. phosphoribosylaminoimidazole synthase (r_PRAIS), EC 6.3.3.1
   ATP + 2-(Formamido)-N1-(5-phospho-D-ribosyl)acetamidine -> ADP + 5-amino-1-(5-phospho-D-ribosyl)imidazole + 2 H+ + Phosphate  (cytosol)
   Genes: ECs3361

13. phosphoribosylaminoimidazole carboxylase (r_AIRC2)
   5-amino-1-(5-phospho-D-ribosyl)imidazole + ATP + Bicarbonate -> 5-phosphoribosyl-5-carboxyaminoimidazole + ADP + H+ + Phosphate  (cytosol)
   Genes: ECs4223

14. phosphoribosylaminoimidazolecarboxamide formyltransferase (r_AICART), EC 2.1.2.3
   10-Formyltetrahydrofolate + 5-Amino-1-(5-Phospho-D-ribosyl)imidazole-4-carboxamide <-> 5-Formamido-1-(5-phospho-D-ribosyl)imidazole-4-carboxamide + 5,6,7,8-Tetrahydrofolate  (cytosol)
   Genes: ECs4929

15. IMP cyclohydrolase (r_IMPC), EC 3.5.4.10
   H2O + IMP <-> 5-Formamido-1-(5-phospho-D-ribosyl)imidazole-4-carboxamide  (cytosol)
   Genes: ECs4929

16. GAR transformylase-T (r_GART)
   ATP + Formate + N1-(5-Phospho-D-ribosyl)glycinamide -> ADP + N2-Formyl-N1-(5-phospho-D-ribosyl)glycinamide + H+ + Phosphate  (cytosol)
   Genes: ECs5019

17. dihydroorotic acid (menaquinone-8) (r_DHORD5), EC 1.3.3.1
   (S)-Dihydroorotate + Menaquinone 8 -> Menaquinol 8 + Orotate  (cytosol)
   Genes: ECs4672

18. orotidine-5'-phosphate decarboxylase (r_OMPDC), EC 4.1.1.23
   H+ + Orotidine 5'-phosphate -> CO2 + UMP  (cytosol)
   Genes: ECs4755

19. phosphoribosylaminoimidazolesuccinocarboxamide synthase (r_PRASCSI), EC 6.3.2.6
   5-amino-1-(5-phospho-D-ribosyl)imidazole-4-carboxylate + L-Aspartate + ATP -> (S)-2-[5-Amino-1-(5-phospho-D-ribosyl)imidazole-4-carboxamido]succinate + ADP + H+ + Phosphate  (cytosol)
   Genes: NONE

20. adenylosuccinate lyase (r_ADSL2R), EC 4.3.2.2
   (S)-2-[5-Amino-1-(5-phospho-D-ribosyl)imidazole-4-carboxamido]succinate <-> 5-Amino-1-(5-Phospho-D-ribosyl)imidazole-4-carboxamide + Fumarate  (cytosol)
   Genes: ECs4751

21. adenylsuccinate lyase (r_ADSL1R), EC 4.3.2.2
   N6-(1,2-Dicarboxyethyl)-AMP <-> AMP + Fumarate  (cytosol)
   Genes: ECs4751

22. adenylosuccinate synthase (r_ADSS), EC 6.3.4.4
   L-Aspartate + GTP + IMP -> N6-(1,2-Dicarboxyethyl)-AMP + GDP + 2 H+ + Phosphate  (cytosol)
   Genes: ECs5153

23. GMP reductase (r_GMPR), EC 1.7.1.7
   GMP + 2 H+ + NADPH -> IMP + NADP+ + Ammonium  (cytosol)
   Genes: ECs3454

24. IMP dehydrogenase (r_IMPD), EC 1.1.1.205
   H2O + IMP + NAD+ -> H+ + NADH + Xanthosine 5'-phosphate  (cytosol)
   Genes: ECs3370

25. GMP synthase (r_GMPS2), EC 6.3.5.2
   ATP + L-Glutamine + H2O + Xanthosine 5'-phosphate -> AMP + L-Glutamate + GMP + 2 H+ + Diphosphate  (cytosol)
   Genes: ECs3369

Genes: ECs4751, ECs5153, ECs4929, ECs4223, ECs4226, ECs5221, ECs5222, ECs3640, ECs4671, ECs4672, ECs4723, ECs3362, ECs5019, ECs3196, ECs3454, ECs3369, ECs3370, ECs4755, ECs4517, NONE, ECs4928, ECs3361, ECs3423